One subsystem of ecModel_batch (SysBioChalmers/EnzymeConstrained_humanModels), a genome-scale metabolic model of Homo sapiens: 80 reactions and 32 genes.

- ATP + homoserine -> ADP + H+ + O-phospho-L-homoserine in the cytosol. HMR_9718 (EC 2.7.1.39), no gene assigned.
- H2O + O-phospho-L-homoserine -> Pi + threonine in the cytosol. HMR_9486 (EC 4.2.3.1), encoded by THNSL1.
- threonine [cytosol] + 2.0276e-06 prot_Q96GA7 [extracellular] -> 2-oxobutyrate [cytosol] + H+ [cytosol] + NH3 [cytosol]. (No1), encoded by SDSL.
- ATP [cytosol] + glycerate [cytosol] + 1.3889e-06 prot_Q8IVS8 [extracellular] -> 3-phospho-D-glycerate [cytosol] + ADP [cytosol] + H+ [cytosol]. (No1), encoded by GLYCTK.
- 3-phospho-D-glycerate + NAD+ -> pmet_HMR_3839 in the cytosol. (arm), encoded by PHGDH or UBAC2.
- pmet_HMR_3839 [cytosol] + 8.9318e-07 prot_O43175 [extracellular] -> 3-phosphonooxypyruvate [cytosol] + H+ [cytosol] + NADH [cytosol]. (No1), encoded by PHGDH.
- 3-phosphonooxypyruvate [cytosol] + glutamate [cytosol] + 0.00015873 prot_Q9Y617 [extracellular] -> 3-phosphoserine [cytosol] + AKG [cytosol]. (No1), encoded by PSAT1.
- 3-phosphoserine + H2O -> pmet_HMR_3843 in the cytosol. (arm), encoded by VPS29 or PSPH.
- pmet_HMR_3843 [cytosol] + 3.4549e-07 prot_Q9UBQ0 [extracellular] -> Pi [cytosol] + serine [cytosol]. (No1), encoded by VPS29.
- serine [cytosol] + THF [cytosol] + 3.1037e-05 prot_P34896 [extracellular] -> 5,10-methylene-THF [cytosol] + glycine [cytosol] + H2O [cytosol]. (No1), encoded by SHMT1.
- 5,10-methylene-THF [cytosol] + glycine [cytosol] + H2O [cytosol] + 5.5556e-05 prot_P34896 [extracellular] -> serine [cytosol] + THF [cytosol]. (reversible) (No1), encoded by SHMT1.
- serine -> pmet_HMR_3883 in the cytosol. (arm), encoded by SDSL or SRR.
- pmet_HMR_3883 [cytosol] + 2.0276e-06 prot_Q96GA7 [extracellular] -> H+ [cytosol] + NH3 [cytosol] + pyruvate [cytosol]. (No1), encoded by SDSL.
- pyruvate [cytosol] + serine [cytosol] + 0.0007716 prot_P21549 [extracellular] -> alanine [cytosol] + hydroxypyruvate [cytosol]. (No1), encoded by AGXT.
- acetate [cytosol] + alanine [cytosol] + 1.5694e-06 prot_Q03154 [extracellular] -> H2O [cytosol] + N-acetyl-L-alanine [cytosol]. (reversible) (No1), encoded by ACY1.
- H2O [cytosol] + N-acetyl-L-alanine [cytosol] + 1.5694e-06 prot_Q03154 [extracellular] -> acetate [cytosol] + alanine [cytosol]. (No1), encoded by ACY1.
- pmet_HMR_3883 [cytosol] + 0.00019701 prot_Q9GZT4 [extracellular] -> H+ [cytosol] + NH3 [cytosol] + pyruvate [cytosol]. (No2), encoded by SRR.
- serine -> pmet_HMR_4200 in the cytosol. (arm), encoded by SDSL or SRR.
- 2.0276e-06 prot_Q96GA7 [extracellular] + pmet_HMR_4200 [cytosol] -> dehydroalanine [cytosol] + H2O [cytosol]. (No1), encoded by SDSL.
- dehydroalanine + H2O -> pmet_HMR_3974 in the cytosol. (arm), encoded by SDSL or SRR.
- 2.0276e-06 prot_Q96GA7 [extracellular] + pmet_HMR_3974 [cytosol] -> H+ [cytosol] + NH3 [cytosol] + pyruvate [cytosol]. (No1), encoded by SDSL.
- 0.00019701 prot_Q9GZT4 [extracellular] + pmet_HMR_3974 [cytosol] -> H+ [cytosol] + NH3 [cytosol] + pyruvate [cytosol]. (No2), encoded by SRR.
- 0.00019701 prot_Q9GZT4 [extracellular] + pmet_HMR_4200 [cytosol] -> dehydroalanine [cytosol] + H2O [cytosol]. (No2), encoded by SRR.
- 5 ATP [cytosol] + 5 glutamate [cytosol] + THF [cytosol] + 0.00023742 prot_Q05932 [extracellular] -> 5 ADP [cytosol] + 5 Pi [cytosol] + THF-hexaglutamate [cytosol]. (No1), encoded by FPGS.
- 5 H2O [cytosol] + THF-hexaglutamate [cytosol] + 5.763e-06 prot_Q92820 [extracellular] -> 5 glutamate [cytosol] + THF [cytosol]. (No1), encoded by GGH.
- arginine [cytosol] + glycine [cytosol] + 7.782e-06 prot_P50440 [extracellular] -> guanidinoacetate [cytosol] + ornithine [cytosol]. (No1), encoded by GATM.
- guanidinoacetate [cytosol] + ornithine [cytosol] + 7.782e-06 prot_P50440 [extracellular] -> arginine [cytosol] + glycine [cytosol]. (reversible) (No1), encoded by GATM.
- pmet_HMR_3843 [cytosol] + 3.4549e-07 prot_P78330 [extracellular] -> Pi [cytosol] + serine [cytosol]. (No2), encoded by PSPH.
- 3-phosphoserine [cytosol] + AKG [cytosol] + 3.4722e-05 prot_Q9Y617 [extracellular] -> 3-phosphonooxypyruvate [cytosol] + glutamate [cytosol]. (reversible) (No1), encoded by PSAT1.
- 3-phosphonooxypyruvate + H+ + NADH -> pmet_HMR_3839_REV in the cytosol. (reversible) (arm), encoded by PHGDH or UBAC2.
- 3.5251e-08 prot_O43175 [extracellular] + pmet_HMR_3839_REV [cytosol] -> 3-phospho-D-glycerate [cytosol] + NAD+ [cytosol]. (reversible) (No1), encoded by PHGDH.
- 3.5251e-08 prot_Q8NBM4 [extracellular] + pmet_HMR_3839_REV [cytosol] -> 3-phospho-D-glycerate [cytosol] + NAD+ [cytosol]. (reversible) (No2), encoded by UBAC2.
- pmet_HMR_3839 [cytosol] + 8.9318e-07 prot_Q8NBM4 [extracellular] -> 3-phosphonooxypyruvate [cytosol] + H+ [cytosol] + NADH [cytosol]. (No2), encoded by UBAC2.
- ATP [mitochondria] + glycerate [mitochondria] + 1.3889e-06 prot_Q8IVS8 [extracellular] -> 3-phospho-D-glycerate [mitochondria] + ADP [mitochondria] + H+ [mitochondria]. (No1), encoded by GLYCTK.
- H2O [peroxisome] + O2 [peroxisome] + sarcosine [peroxisome] + 0.0042735 prot_Q9UL12 [extracellular] -> formaldehyde [peroxisome] + glycine [peroxisome] + H2O2 [peroxisome]. (No1), encoded by SARDH.
- H+ [cytosol] + methylglyoxal [cytosol] + NADH [cytosol] + 1.2626e-09 prot_Q9UBQ7 [extracellular] -> D-lactaldehyde [cytosol] + NAD+ [cytosol]. (No1), encoded by GRHPR.
- choline [cytosol] + NAD+ [cytosol] + 1.7156e-06 prot_Q8NE62 [extracellular] -> betaine [cytosol] + H+ [cytosol] + NADH [cytosol]. (No1), encoded by CHDH.
- betaine [cytosol] + H2O [cytosol] + NAD+ [cytosol] + 7.9365e-05 prot_P49419 [extracellular] -> betaine [cytosol] + 2 H+ [cytosol] + NADH [cytosol]. (No1), encoded by ALDH7A1.
- betaine [cytosol] + H2O [cytosol] + NADP+ [cytosol] + 1.0064e-06 prot_P49419 [extracellular] -> betaine [cytosol] + 2 H+ [cytosol] + NADPH [cytosol]. (No1), encoded by ALDH7A1.
- choline [mitochondria] + FAD [mitochondria] + 1.7156e-06 prot_Q8NE62 [extracellular] -> betaine [mitochondria] + FADH2 [mitochondria]. (No1), encoded by CHDH.
- betaine [mitochondria] + H2O [mitochondria] + NAD+ [mitochondria] + 7.9365e-05 prot_P49419 [extracellular] -> betaine [mitochondria] + 2 H+ [mitochondria] + NADH [mitochondria]. (No1), encoded by ALDH7A1.
- formaldehyde + H+ + NADPH + sarcosine -> dimethylglycine + H2O + NADP+ in the cytosol. N, N-Dimethylglycine:Electron-Transfer Flavoprotein Oxidoreductase (Demethylating) (EC 1.5.8.4), encoded by PDPR.
- dimethylglycine + H2O + NADP+ -> formaldehyde + H+ + NADPH + sarcosine in the cytosol. (reversible) (EC 1.5.8.4), encoded by PDPR.
- FADH2 [mitochondria] + methacrylyl-CoA [mitochondria] + 6.825e-06 prot_P45954 [extracellular] -> FAD [mitochondria] + isobutyryl-CoA [mitochondria]. (No1), encoded by ACADSB.
- FAD [mitochondria] + isobutyryl-CoA [mitochondria] + 6.825e-06 prot_P45954 [extracellular] -> FADH2 [mitochondria] + methacrylyl-CoA [mitochondria]. (reversible) (No1), encoded by ACADSB.
- 3-methylcrotonyl-CoA [mitochondria] + FADH2 [mitochondria] + 6.825e-06 prot_P45954 [extracellular] -> FAD [mitochondria] + isovaleryl-CoA [mitochondria]. (No1), encoded by ACADSB.
- FAD [mitochondria] + isovaleryl-CoA [mitochondria] + 2.7778e-05 prot_P45954 [extracellular] -> 3-methylcrotonyl-CoA [mitochondria] + FADH2 [mitochondria]. (reversible) (No1), encoded by ACADSB.
- 2-methylbutyryl-CoA [mitochondria] + FAD [mitochondria] + 6.825e-06 prot_P45954 [extracellular] -> FADH2 [mitochondria] + tiglyl-CoA [mitochondria]. (No1), encoded by ACADSB.
- FADH2 [mitochondria] + tiglyl-CoA [mitochondria] + 6.825e-06 prot_P45954 [extracellular] -> 2-methylbutyryl-CoA [mitochondria] + FAD [mitochondria]. (reversible) (No1), encoded by ACADSB.
- CoA [mitochondria] + L-2-amino-3-oxobutanoic acid [mitochondria] + 1.5874e-05 prot_O75600 [extracellular] -> acetyl-CoA [mitochondria] + glycine [mitochondria]. (No1), encoded by GCAT.
- acetyl-CoA [mitochondria] + glycine [mitochondria] + 1.5874e-05 prot_O75600 [extracellular] -> CoA [mitochondria] + L-2-amino-3-oxobutanoic acid [mitochondria]. (reversible) (No1), encoded by GCAT.
- glycine + H+ + succinyl-CoA -> pmet_HMR_4742 in the mitochondria. (arm), encoded by ALAS1 or CPNE7.
- 0.00030193 prot_P13196 [extracellular] + pmet_HMR_4742 [mitochondria] -> 5-aminolevulinate [mitochondria] + CO2 [mitochondria] + CoA [mitochondria]. (No1), encoded by ALAS1.
- 0.00030193 prot_Q9UBL6 [extracellular] + pmet_HMR_4742 [mitochondria] -> 5-aminolevulinate [mitochondria] + CO2 [mitochondria] + CoA [mitochondria]. (No2), encoded by CPNE7.
- 5,10-methylene-THF [mitochondria] + glycine [mitochondria] + H2O [mitochondria] + 5.5556e-05 prot_P34897 [extracellular] -> serine [mitochondria] + THF [mitochondria]. (No1), encoded by SHMT2.
- serine [mitochondria] + THF [mitochondria] + 3.1037e-05 prot_P34897 [extracellular] -> 5,10-methylene-THF [mitochondria] + glycine [mitochondria] + H2O [mitochondria]. (reversible) (No1), encoded by SHMT2.
- glycine [mitochondria] + H+ [mitochondria] + lipoamide [mitochondria] + 4.2801e-07 prot_P09622 [extracellular] + 4.2801e-07 prot_P23378 [extracellular] + 4.2801e-07 prot_P23434 [extracellular] + 4.2801e-07 prot_P48728 [extracellular] -> CO2 [mitochondria] + S-aminomethyldihydrolipoamide [mitochondria]. (No1), encoded by DLD and GCSH and AMT and GLDC.
- S-aminomethyldihydrolipoamide [mitochondria] + THF [mitochondria] + 3.0899e-07 prot_P09622 [extracellular] + 3.0899e-07 prot_P23378 [extracellular] + 3.0899e-07 prot_P23434 [extracellular] + 3.0899e-07 prot_P48728 [extracellular] -> 5,10-methylene-THF [mitochondria] + dihydrolipoamide [mitochondria] + H+ [mitochondria] + NH3 [mitochondria]. (No1), encoded by DLD and GCSH and AMT and GLDC.
- dihydrolipoamide [mitochondria] + NAD+ [mitochondria] + 3.0899e-07 prot_P09622 [extracellular] + 3.0899e-07 prot_P23378 [extracellular] + 3.0899e-07 prot_P23434 [extracellular] + 3.0899e-07 prot_P48728 [extracellular] -> H+ [mitochondria] + lipoamide [mitochondria] + NADH [mitochondria]. (reversible) (No1), encoded by DLD and GCSH and AMT and GLDC.
- H+ [mitochondria] + lipoamide [mitochondria] + NADH [mitochondria] + 4.2801e-07 prot_P09622 [extracellular] + 4.2801e-07 prot_P23378 [extracellular] + 4.2801e-07 prot_P23434 [extracellular] + 4.2801e-07 prot_P48728 [extracellular] -> dihydrolipoamide [mitochondria] + NAD+ [mitochondria]. (No1), encoded by DLD and GCSH and AMT and GLDC.
- glycine [mitochondria] + H+ [mitochondria] + lipoylprotein [mitochondria] + 3.0899e-07 prot_P09622 [extracellular] + 3.0899e-07 prot_P23378 [extracellular] + 3.0899e-07 prot_P23434 [extracellular] + 3.0899e-07 prot_P48728 [extracellular] -> CO2 [mitochondria] + S-aminomethyldihydrolipoylprotein [mitochondria]. (No1), encoded by DLD and GCSH and AMT and GLDC.
- S-aminomethyldihydrolipoylprotein [mitochondria] + THF [mitochondria] + 3.0899e-07 prot_P09622 [extracellular] + 3.0899e-07 prot_P23378 [extracellular] + 3.0899e-07 prot_P23434 [extracellular] + 3.0899e-07 prot_P48728 [extracellular] -> 5,10-methylene-THF [mitochondria] + dihydrolipoylprotein [mitochondria] + H+ [mitochondria] + NH3 [mitochondria]. (No1), encoded by DLD and GCSH and AMT and GLDC.
- dihydrolipoylprotein [mitochondria] + NAD+ [mitochondria] + 4.8393e-07 prot_P09622 [extracellular] + 4.8393e-07 prot_P23378 [extracellular] + 4.8393e-07 prot_P23434 [extracellular] + 4.8393e-07 prot_P48728 [extracellular] -> H+ [mitochondria] + lipoylprotein [mitochondria] + NADH [mitochondria]. (reversible) (No1), encoded by DLD and GCSH and AMT and GLDC.
- H+ [mitochondria] + lipoylprotein [mitochondria] + NADH [mitochondria] + 8.1699e-07 prot_P09622 [extracellular] + 8.1699e-07 prot_P23378 [extracellular] + 8.1699e-07 prot_P23434 [extracellular] + 8.1699e-07 prot_P48728 [extracellular] -> dihydrolipoylprotein [mitochondria] + NAD+ [mitochondria]. (No1), encoded by DLD and GCSH and AMT and GLDC.
- glycine + succinyl-CoA -> pmet_HMR_3939_REV in the mitochondria. (reversible) (arm), encoded by ALAS1 or CPNE7.
- 0.00030193 prot_P13196 [extracellular] + pmet_HMR_3939_REV [mitochondria] -> 2-amino-3-oxoadipate [mitochondria] + CoA [mitochondria]. (reversible) (No1), encoded by ALAS1.
- 2-amino-3-oxoadipate + CoA -> pmet_HMR_3939 in the mitochondria. (arm), encoded by ALAS1 or CPNE7.
- pmet_HMR_3939 [mitochondria] + 0.00030193 prot_P13196 [extracellular] -> glycine [mitochondria] + succinyl-CoA [mitochondria]. (No1), encoded by ALAS1.
- pmet_HMR_3939 [mitochondria] + 0.00030193 prot_Q9UBL6 [extracellular] -> glycine [mitochondria] + succinyl-CoA [mitochondria]. (No2), encoded by CPNE7.
- 0.00030193 prot_Q9UBL6 [extracellular] + pmet_HMR_3939_REV [mitochondria] -> 2-amino-3-oxoadipate [mitochondria] + CoA [mitochondria]. (reversible) (No2), encoded by CPNE7.
- ATP + creatine -> pmet_HMR_4584 in the cytosol. (arm), encoded by CKMT2 or CKB or CKMT1B.
- 6.6613e-07 prot_P17540 [extracellular] + pmet_HMR_4584 [cytosol] -> ADP [cytosol] + creatine-phosphate [cytosol] + H+ [cytosol]. (No1), encoded by CKMT2.
- ADP + creatine-phosphate + H+ -> pmet_HMR_4584_REV in the cytosol. (reversible) (arm), encoded by CKMT2 or CKB or CKMT1B.
- 5.7475e-07 prot_P17540 [extracellular] + pmet_HMR_4584_REV [cytosol] -> ATP [cytosol] + creatine [cytosol]. (reversible) (No1), encoded by CKMT2.
- 5.7475e-07 prot_P12277 [extracellular] + pmet_HMR_4584_REV [cytosol] -> ATP [cytosol] + creatine [cytosol]. (reversible) (No2), encoded by CKB.
- 5.7475e-07 prot_P12532 [extracellular] + pmet_HMR_4584_REV [cytosol] -> ATP [cytosol] + creatine [cytosol]. (reversible) (No3), encoded by CKMT1B.
- 6.6613e-07 prot_P12277 [extracellular] + pmet_HMR_4584 [cytosol] -> ADP [cytosol] + creatine-phosphate [cytosol] + H+ [cytosol]. (No2), encoded by CKB.
- 6.6613e-07 prot_P12532 [extracellular] + pmet_HMR_4584 [cytosol] -> ADP [cytosol] + creatine-phosphate [cytosol] + H+ [cytosol]. (No3), encoded by CKMT1B.
- glyoxalate [cytosol] + H+ [cytosol] + NADPH [cytosol] + 3.3029e-06 prot_Q9UBQ7 [extracellular] -> glycolate [cytosol] + NADP+ [cytosol]. (No1), encoded by GRHPR.
- glycolate [cytosol] + NADP+ [cytosol] + 4.1459e-06 prot_Q9UBQ7 [extracellular] -> glyoxalate [cytosol] + H+ [cytosol] + NADPH [cytosol]. (reversible) (No1), encoded by GRHPR.

Genes: PDPR, THNSL1, GLYCTK, ACADSB, PHGDH, UBAC2, PSAT1, VPS29, PSPH, SHMT1, GCAT, SARDH, GRHPR, SDSL, SRR, ALAS1, CPNE7, AGXT, ACY1, GATM, CKMT2, CKB, CKMT1B, CHDH, ALDH7A1, SHMT2, FPGS, GGH, DLD, GCSH, AMT, GLDC

Subsystem: Glycine, serine and threonine metabolism